Pantothenate and CoA biosynthesis in Borrelia afzelii (strain PKo)
Subsystem of Path2Models BMID000000141021, a genome-scale metabolic model of Borrelia afzelii (strain PKo). It holds 10 reactions and 5 genes.
The model assigns no subsystems; reactions are grouped by the KEGG pathway of their KEGG reaction, so a group may be only a fragment of its pathway. Arrows are two-way because the pipeline did not curate directions.

1. ATP:dephospho-CoA 3'-phosphotransferase, EC 2.7.1.24
   H(+) + CoA + ADP <-> ATP + 3'-dephospho-CoA(2-)  (intracellular)
   Genes: BAPKO_0576

2. ATP:pantetheine-4'-phosphate adenylyltransferase, EC 2.7.7.3
   H(+) + ATP + D-pantetheine 4'-phosphate <-> diphosphate(3-) + 3'-dephospho-CoA(2-)  (intracellular)
   Genes: BAPKO_0745

3. Dephospho-CoA nucleotidohydrolase, EC 3.6.1.9
   H2O + 3'-dephospho-CoA(2-) <-> 2 H(+) + AMP + D-pantetheine 4'-phosphate  (intracellular)
   Genes: BAPKO_0745

4. ATP:pantothenate 4'-phosphotransferase, EC 2.7.1.33, 2.7.1.34
   H(+) + D-pantetheine 4'-phosphate + ADP <-> pantetheine + ATP  (intracellular)
   Genes: BAPKO_0553

5. N-[(R)-4'-Phosphopantothenoyl]-L-cysteine carboxy-lyase, EC 4.1.1.36
   H(+) + N-[(R)-4-phosphonatopantothenoyl]-L-cysteinate <-> CO(2) + D-pantetheine 4'-phosphate  (intracellular)
   Genes: BAPKO_0865

6. (R)-4'-Phosphopantothenate:L-cysteine ligase, EC 6.3.2.5
   H(+) + diphosphate(3-) + AMP + N-[(R)-4-phosphonatopantothenoyl]-L-cysteinate <-> ATP + (R)-4'-phosphopantothenate + L-cysteine zwitterion  (intracellular)
   Genes: BAPKO_0865

7. (R)-4'-Phosphopantothenate:L-cysteine ligase, EC 6.3.2.5
   (R)-4'-phosphopantothenate + L-cysteine zwitterion + CTP(3-) <-> H(+) + diphosphate(3-) + CMP + N-[(R)-4-phosphonatopantothenoyl]-L-cysteinate  (intracellular)
   Genes: BAPKO_0865

8. ATP:pantothenate 4'-phosphotransferase, EC 2.7.1.33
   H(+) + N-[(R)-4-phosphonatopantothenoyl]-L-cysteinate + ADP <-> ATP + N-[(R)-pantothenoyl]-L-cysteinate  (intracellular)
   Genes: BAPKO_0553

9. ATP:pantothenate 4'-phosphotransferase, EC 2.7.1.33
   H(+) + (R)-4'-phosphopantothenate + ADP <-> ATP + (R)-pantothenate  (intracellular)
   Genes: BAPKO_0553

10. CoA:apo-[acyl-carrier-protein] pantetheinephosphotransferase, EC 2.7.8.-, 2.7.8.7
   CoA + apo-[acyl-carrier protein] <-> adenosine 3',5'-bisphosphate + holo-[acyl-carrier protein]  (intracellular)
   Genes: BAPKO_0009